Lactobacillus rhamnosus strain 906_LRHA (Tjmoutinho/Lactobacillus): Folate biosynthesis
Organism: Lacticaseibacillus rhamnosus
4 reactions and 2 genes.
The model file names no subsystems; reactions are grouped by the subsystem or pathway that their identifiers have in BiGG, VMH, KEGG or MetaCyc, so a group may be only a fragment of its pathway.

1. 5,6,7,8-tetrahydrobiopterin:NAD+ oxidoreductase (rxn01313_c), EC 1.5.1.34, 1.6.99.7
   NADH + H+ + Dihydrobiopterin <-> NAD + Tetrahydrobiopterin  (cytosol)
   Genes: 47715__SBML_DOTrSBML_DOT__peg_._1199

2. 5,6,7,8-tetrahydrobiopterin:NADP+ oxidoreductase (rxn01314_c), EC 1.5.1.34
   NADPH + H+ + Dihydrobiopterin <-> NADP + Tetrahydrobiopterin  (cytosol)
   Genes: 47715__SBML_DOTrSBML_DOT__peg_._1199

3. 7,8-dihydropteroate:L-glutamate ligase (ADP-forming) (rxn01603_c), EC 6.3.2.12, 6.3.2.17
   ATP + L-Glutamate + Dihydropteroate -> ADP + Phosphate + H+ + Dihydrofolate  (cytosol)
   Genes: 47715__SBML_DOTrSBML_DOT__peg_._326 and 47715__SBML_DOTrSBML_DOT__peg_._326

4. Tetrahydrofolate:L-glutamate gamma-ligase (ADP-forming) (rxn00689_c), EC 6.3.2.17
   ATP + L-Glutamate + Tetrahydrofolate -> ADP + Phosphate + H+ + THF-L-glutamate  (cytosol)
   Genes: 47715__SBML_DOTrSBML_DOT__peg_._326 and 47715__SBML_DOTrSBML_DOT__peg_._326